GCA_900200035.1 (dienerlab/2026_strain_course): muropeptide degradation
Organism: an organism or community that the file does not name
18 reactions and 11 genes.

reaction | equation | compartment | EC | gene rule | PMID
L-cysteinylglycine dipeptidase | H2O + Cys-Gly -> Glycine + L-Cysteine | cytosol | 3.4.11.1 | FZTC01000010_1_127 or FZTC01000015_1_26 or FZTC01000019_1_413 | -
Nalpha-(beta-alanyl)-L-histidine hydrolase | H2O + Carnosine <-> beta-Alanine + L-Histidine | cytosol | 3.4.13.18 | FZTC01000015_1_26 | -
alpha-Aminobutyryl histidine hydrolase | H2O + Homocarnosine <-> L-Histidine + GABA | cytosol | 3.4.13.18 | FZTC01000015_1_26 | -
L-alanyl-gamma-glutamate epimerase | L-alanine-D-glutamate <-> L-alanine-L-glutamate | cytosol | 1.18.6.1 | ((FZTC01000021_1_31 or FZTC01000021_1_35) and FZTC01000021_1_32) or FZTC01000017_1_389 | -
L-alanyl-gamma-L-glutamate peptidase | H2O + L-alanine-L-glutamate <-> L-Glutamate + L-Alanine | cytosol | 3.4.13.18 | FZTC01000015_1_26 | -
murein L,D-carboxypeptidase (murein5px4p) (periplasm) | H2O + two disacharide linked murein units, pentapeptide crosslinked tetrapeptide (A2pm->D-ala) (middle of chain) <-> Ala-Ala + two disacharide linked murein units, tripeptide crosslinked tetrapeptide (A2pm->D-ala) (middle of chain) | cytosol | 3.4.17.13 | FZTC01000015_1_895 or FZTC01000019_1_644 or FZTC01000020_1_83 or FZTC01000022_1_123 | -
murein L,D-carboxypeptidase (murein5p5p) (periplasm) | H2O + two linked disacharide pentapeptide murein units (uncrosslinked, middle of chain) <-> Ala-Ala + two linked disacharide pentapeptide and tripeptide murein units (uncrosslinked, middle of chain) | cytosol | 3.4.17.13 | FZTC01000015_1_895 or FZTC01000019_1_644 or FZTC01000020_1_83 or FZTC01000022_1_123 | -
murein L,D-carboxypeptidase (murein4p4p) (periplasm) | H2O + two linked disacharide tetrapeptide murein units (uncrosslinked, middle of chain) <-> D-Alanine + two linked disacharide tetrapeptide and tripeptide murein units (uncrosslinked, middle of chain) | cytosol | 3.4.17.13 | FZTC01000015_1_895 or FZTC01000019_1_644 or FZTC01000020_1_83 or FZTC01000022_1_123 | -
murein L,D-carboxypeptidase (murein4p3p) (periplasm) | H2O + two linked disacharide tetrapeptide and tripeptide murein units (uncrosslinked, middle of chain) <-> D-Alanine + two linked disacharide tripeptide murein units (uncrosslinked, middle of chain) | cytosol | 3.4.17.13 | FZTC01000015_1_895 or FZTC01000019_1_644 or FZTC01000020_1_83 or FZTC01000022_1_123 | -
murein L,D-carboxypeptidase (murein5px3p) (periplasm) | H2O + two disacharide linked murein units, pentapeptide corsslinked tripeptide (A2pm->A2pm) (middle of chain) -> Ala-Ala + two disacharide linked murein units, tripeptide crosslinked tripeptide (A2pm->A2pm) (middle of chain) | cytosol | 3.4.17.13 | FZTC01000015_1_895 or FZTC01000019_1_644 or FZTC01000020_1_83 or FZTC01000022_1_123 | -
aminopeptidase | H2O + ala-L-asp-L -> L-Alanine + L-Aspartate | cytosol | 3.4.13.18 | FZTC01000015_1_26 | -
aminopeptidase | H2O + Gly-Met -> L-Methionine + Glycine | cytosol | 3.4.13.18 | FZTC01000015_1_26 | -
aminopeptidase | H2O + gly-asp-L -> L-Aspartate + Glycine | cytosol | 3.4.13.18 | FZTC01000015_1_26 | -
aminopeptidase | H2O + Ala-Gln -> L-Glutamine + L-Alanine | cytosol | 3.4.13.18 | FZTC01000015_1_26 | -
aminopeptidase | H2O + L-alanylglycine -> L-Alanine + Glycine | cytosol | 3.4.13.18 | FZTC01000015_1_26 | -
aminopeptidase | H2O + Ala-His -> L-Alanine + L-Histidine | cytosol | 3.4.13.18 | FZTC01000015_1_26 | -
aminopeptidase | H2O + Ala-Leu -> L-Alanine + L-Leucine | cytosol | 3.4.13.18 | FZTC01000015_1_26 | -
aminopeptidase | H2O + Gly-Gln -> L-Glutamine + Glycine | cytosol | 3.4.13.18 | FZTC01000015_1_26 | -